reconC (gabrielatof/MCF7-Fn-MetabolicModel): Oxidative phosphorylation
Organism: Homo sapiens
8 reactions and 98 genes.

- H2O + diphosphate(3-) => H+ + 2 phosphate in the mitochondrion. inorganic diphosphatase (EC 3.6.1.1), encoded by PPA2 [HGNC:28883]. PMID 10542310, 15533045.
- FAD + sn-glycerol 3-phosphate(2-) => FADH2(2-) + glycerone phosphate(2-) in the mitochondrion. glycerophosphate shuttle for trasnfer of reducing equivalents, no gene assigned.
- FADH2(2-) + coenzyme Q10 => FAD + ubiquinol-10 in the mitochondrion. Complex II reaction for respiratory chain, encoded by (ETFA [HGNC:3481] and ETFB [HGNC:3482] and ETFDH [HGNC:3483]) or (ETFA [HGNC:3481] and ETFB [HGNC:3482]).
- 4 H+ [mitochondrial intermembrane space] + ADP(3-) [mitochondrion] + phosphate [mitochondrion] => 3 H+ [mitochondrion] + H2O [mitochondrion] + ATP(4-) [mitochondrion]. ATP synthase (four protons for one ATP) (EC 3.6.3.14), encoded by (ATP5MGL [HGNC:13213] and ATP5MG [HGNC:14247] and DMAC2L [HGNC:18799] and NSF [HGNC:8016] and ATP5F1A [HGNC:823] and ATP5F1B [HGNC:830] and ATP5F1C [HGNC:833] and ATP5F1D [HGNC:837] and ATP5F1E [HGNC:838] and ATP5PB [HGNC:840] and ATP5MC2 [HGNC:842] and ATP5PD [HGNC:845] and ATP5ME [HGNC:846] and ATP5PF [HGNC:847] and ATP5MF [HGNC:848] and ATP5PO [HGNC:850]) or (ATP5MG [HGNC:14247] and NSF [HGNC:8016] and ATP5F1A [HGNC:823] and ATP5F1B [HGNC:830] and ATP5F1C [HGNC:833] and ATP5F1D [HGNC:837] and ATP5F1E [HGNC:838] and ATP5PB [HGNC:840] and ATP5MC1 [HGNC:841] and ATP5PD [HGNC:845] and ATP5ME [HGNC:846] and ATP5PF [HGNC:847] and ATP5MF [HGNC:848]) or (ATP5MG [HGNC:14247] and NSF [HGNC:8016] and ATP5F1A [HGNC:823] and ATP5F1B [HGNC:830] and ATP5F1C [HGNC:833] and ATP5F1D [HGNC:837] and ATP5F1E [HGNC:838] and ATP5PB [HGNC:840] and ATP5MC2 [HGNC:842] and ATP5PD [HGNC:845] and ATP5ME [HGNC:846] and ATP5PF [HGNC:847] and ATP5MF [HGNC:848]) or (ATP5MG [HGNC:14247] and NSF [HGNC:8016] and ATP5F1A [HGNC:823] and ATP5F1B [HGNC:830] and ATP5F1C [HGNC:833] and ATP5F1D [HGNC:837] and ATP5F1E [HGNC:838] and ATP5PB [HGNC:840] and ATP5MC3 [HGNC:843] and ATP5PD [HGNC:845] and ATP5ME [HGNC:846] and ATP5PF [HGNC:847] and ATP5MF [HGNC:848]). PMID 11959398, 12110673, 15528193.
- dioxygen + 4 ferrocytochrome c + 4 H+ => 2 H2O + 4 ferricytochrome c in the mitochondrion. cytochrome c oxidase, mitochondrial Complex IV (EC 1.9.3.1), encoded by (UQCRB [HGNC:12582] and UQCRC1 [HGNC:12585] and UQCRC2 [HGNC:12586] and UQCRFS1 [HGNC:12587] and UQCRH [HGNC:12590] and COX4I1 [HGNC:2265] and COX5A [HGNC:2267] and COX5B [HGNC:2269] and COX6A1 [HGNC:2277] and COX6A2 [HGNC:2279] and COX6B1 [HGNC:2280] and COX6C [HGNC:2285] and COX7A2 [HGNC:2288] and COX7B [HGNC:2291] and COX7C [HGNC:2292] and COX8A [HGNC:2294] and COX7B2 [HGNC:24381] and COX8C [HGNC:24382] and CYC1 [HGNC:2579] and UQCRQ [HGNC:29594] and UQCR11 [HGNC:30862] and UQCR10 [HGNC:30863] and MT-CYB [HGNC:7427]) or (UQCRB [HGNC:12582] and UQCRC1 [HGNC:12585] and UQCRC2 [HGNC:12586] and UQCRFS1 [HGNC:12587] and UQCRH [HGNC:12590] and CYC1 [HGNC:2579] and UQCRQ [HGNC:29594] and UQCR11 [HGNC:30862] and UQCR10 [HGNC:30863] and MT-CYB [HGNC:7427]).
- 2 H+ [mitochondrion] + 2 ferricytochrome c [mitochondrion] + ubiquinol-10 [mitochondrion] => 4 H+ [mitochondrial intermembrane space] + coenzyme Q10 [mitochondrion] + 2 ferrocytochrome c [mitochondrion]. ubiquinol-6 cytochrome c reductase, Complex III, encoded by UQCRB [HGNC:12582] and UQCRC1 [HGNC:12585] and UQCRC2 [HGNC:12586] and UQCRFS1 [HGNC:12587] and UQCRH [HGNC:12590] and CYC1 [HGNC:2579] and UQCRQ [HGNC:29594] and UQCR11 [HGNC:30862] and UQCR10 [HGNC:30863] and MT-CYB [HGNC:7427]. PMID 10453733, 11047755. INVALID ECO TERM: IFH
- 8 H+ [mitochondrion] + dioxygen [mitochondrion] + 4 ferrocytochrome c [mitochondrion] => 2 H2O [mitochondrion] + 4 H+ [mitochondrial intermembrane space] + 4 ferricytochrome c [mitochondrion]. cytochrome c oxidase, mitochondrial Complex IV, encoded by COX4I2 [HGNC:16232] and COX4I1 [HGNC:2265] and COX5A [HGNC:2267] and COX5B [HGNC:2269] and COX6A1 [HGNC:2277] and COX6A2 [HGNC:2279] and COX6B1 [HGNC:2280] and COX6C [HGNC:2285] and COX7A1 [HGNC:2287] and COX7A2 [HGNC:2288] and COX7A2L [HGNC:2289] and COX7B [HGNC:2291] and COX7C [HGNC:2292] and COX8A [HGNC:2294] and COX6B2 [HGNC:24380] and COX7B2 [HGNC:24381] and COX8C [HGNC:24382] and MT-CO1 [HGNC:7419] and MT-CO2 [HGNC:7421] and MT-CO3 [HGNC:7422]. PMID 10869362, 12241082. TV, 2% O2 lost in O2-
- 5 H+ [mitochondrion] + NADH(2-) [mitochondrion] + coenzyme Q10 [mitochondrion] => 4 H+ [mitochondrial intermembrane space] + NAD(1-) [mitochondrion] + ubiquinol-10 [mitochondrion]. NADH dehydrogenase, mitochondrial (EC 1.6.99.3), encoded by (NDUFA13 [HGNC:17194] and NDUFA11 [HGNC:20371] and NDUFB11 [HGNC:20372] and NDUFA12 [HGNC:23987] and TUSC3 [HGNC:30242] and MT-ND1 [HGNC:7455] and MT-ND2 [HGNC:7456] and MT-ND3 [HGNC:7458] and MT-ND4 [HGNC:7459] and MT-ND4L [HGNC:7460] and MT-ND5 [HGNC:7461] and MT-ND6 [HGNC:7462] and NDUFA1 [HGNC:7683] and NDUFA10 [HGNC:7684] and NDUFA2 [HGNC:7685] and NDUFA3 [HGNC:7686] and COXFA4 [HGNC:7687] and NDUFA5 [HGNC:7688] and NDUFA6 [HGNC:7690] and NDUFA7 [HGNC:7691] and NDUFA8 [HGNC:7692] and NDUFA9 [HGNC:7693] and NDUFAB1 [HGNC:7694] and NDUFB1 [HGNC:7695] and NDUFB10 [HGNC:7696] and NDUFB2 [HGNC:7697] and NDUFB3 [HGNC:7698] and NDUFB4 [HGNC:7699] and NDUFB5 [HGNC:7700] and NDUFB6 [HGNC:7701] and NDUFB7 [HGNC:7702] and NDUFB8 [HGNC:7703] and NDUFB9 [HGNC:7704] and NDUFC1 [HGNC:7705] and NDUFC2 [HGNC:7706] and NDUFS1 [HGNC:7707] and NDUFS2 [HGNC:7708] and NDUFS3 [HGNC:7710] and NDUFS4 [HGNC:7711] and NDUFS5 [HGNC:7712] and NDUFS6 [HGNC:7713] and NDUFS7 [HGNC:7714] and NDUFS8 [HGNC:7715] and NDUFV1 [HGNC:7716] and NDUFV2 [HGNC:7717] and NDUFV3 [HGNC:7719]) or (NDUFA13 [HGNC:17194] and NDUFA11 [HGNC:20371] and NDUFA12 [HGNC:23987] and TUSC3 [HGNC:30242] and MT-ND1 [HGNC:7455] and MT-ND2 [HGNC:7456] and MT-ND3 [HGNC:7458] and MT-ND4 [HGNC:7459] and MT-ND4L [HGNC:7460] and MT-ND5 [HGNC:7461] and MT-ND6 [HGNC:7462] and NDUFA1 [HGNC:7683] and NDUFA10 [HGNC:7684] and NDUFA2 [HGNC:7685] and NDUFA3 [HGNC:7686] and COXFA4 [HGNC:7687] and NDUFA5 [HGNC:7688] and NDUFA6 [HGNC:7690] and NDUFA7 [HGNC:7691] and NDUFA8 [HGNC:7692] and NDUFA9 [HGNC:7693] and NDUFAB1 [HGNC:7694] and NDUFB1 [HGNC:7695] and NDUFB10 [HGNC:7696] and NDUFB2 [HGNC:7697] and NDUFB3 [HGNC:7698] and NDUFB4 [HGNC:7699] and NDUFB5 [HGNC:7700] and NDUFB6 [HGNC:7701] and NDUFB7 [HGNC:7702] and NDUFB8 [HGNC:7703] and NDUFB9 [HGNC:7704] and NDUFC1 [HGNC:7705] and NDUFC2 [HGNC:7706] and NDUFS1 [HGNC:7707] and NDUFS2 [HGNC:7708] and NDUFS3 [HGNC:7710] and NDUFS4 [HGNC:7711] and NDUFS5 [HGNC:7712] and NDUFS6 [HGNC:7713] and NDUFS7 [HGNC:7714] and NDUFS8 [HGNC:7715] and NDUFV1 [HGNC:7716] and NDUFV2 [HGNC:7717] and NDUFV3 [HGNC:7719]). PMID 19185523, 19185524, 7180843.

Genes: PPA2, ETFA, ETFB, ETFDH, ATP5MGL, ATP5MG, DMAC2L, NSF, ATP5F1A, ATP5F1B, ATP5F1C, ATP5F1D, ATP5F1E, ATP5PB, ATP5MC2, ATP5PD, ATP5ME, ATP5PF, ATP5MF, ATP5PO, ATP5MC1, ATP5MC3, UQCRB, UQCRC1, UQCRC2, UQCRFS1, UQCRH, COX4I1, COX5A, COX5B, COX6A1, COX6A2, COX6B1, COX6C, COX7A2, COX7B, COX7C, COX8A, COX7B2, COX8C, CYC1, UQCRQ, UQCR11, UQCR10, MT-CYB, NDUFA13, NDUFA11, NDUFB11, NDUFA12, TUSC3, MT-ND1, MT-ND2, MT-ND3, MT-ND4, MT-ND4L, MT-ND5, MT-ND6, NDUFA1, NDUFA10, NDUFA2, NDUFA3, COXFA4, NDUFA5, NDUFA6, NDUFA7, NDUFA8, NDUFA9, NDUFAB1, NDUFB1, NDUFB10, NDUFB2, NDUFB3, NDUFB4, NDUFB5, NDUFB6, NDUFB7, NDUFB8, NDUFB9, NDUFC1, NDUFC2, NDUFS1, NDUFS2, NDUFS3, NDUFS4, NDUFS5, NDUFS6, NDUFS7, NDUFS8, NDUFV1, NDUFV2, NDUFV3, COX4I2, COX7A1, COX7A2L, COX6B2, MT-CO1, MT-CO2, MT-CO3